Organism: Mus musculus
Category: Metabolic
Propagated by homology from PW020368

## Description
A triglyceride (TG, triacylglycerol, TAG, or triacylglyceride) is an ester derived from glycerol and three fatty acids. Triglycerides are the main constituents of body fat in humans and other animals, as well as vegetable fat. They are also present in the blood to enable the bidirectional transference of adipose fat and blood glucose from the liver, and are a major component of human skin oils. (Wikipedia) De novo biosynthesis of triglycerides is also known as the phosphatidic acid pathway, and it is mainly associated with the liver and adipose tissue. All membrane-localized enzymes are coloured dark green in the image. First, dihydroxyacetone phosphate (or glycerone phosphate) from glycolysis is used by the cytosolic enzyme glycerol-3-phosphate dehydrogenase [NAD(+)] to synthesize sn-glycerol 3-phosphate. Second, the mitochondrial outer membrane enzyme glycerol-3-phosphate acyltransferase esterifies an acyl-group to the sn-1 position of sn-glycerol 3-phosphate to form 1-acyl-sn-glycerol 3-phosphate (lysophosphatidic acid or LPA). The next three steps are localized to the endoplasmic reticulum membrane. The enzyme 1-acyl-sn-glycerol-3-phosphate acyltransferase converts LPA into phosphatidic acid (1,2-diacyl-sn-glycerol 3-phosphate) by esterifying an acyl-group to the sn-2 position of the glycerol backbone. Next, magnesium-dependent phosphatidate phosphatase catalyzes the conversion of phosphatidic acid into diacylglycerol. Last, the enzyme diacylglycerol O-acyltransferase synthesizes triacylglycerol from diacylglycerol and a fatty acyl-CoA.

## Proteins
Glycerol-3-phosphate dehydrogenase [NAD(+)], cytoplasmic (Gpd1, P13707)

## Metabolites
Coenzyme A; DG(22:0/14:0/0:0); Dihydroxyacetone phosphate; Docosanoyl-CoA; Glycerol 3-phosphate; Hydrogen Ion; LysoPA(22:0/0:0); NAD; NADH; Osbondoyl-CoA; PA(22:0/14:0); Phosphate; Tetradecanoyl-CoA ; TG(22:0/14:0/22:5(4Z,7Z,10Z,13Z,16Z)); Water

## Reactions among these elements
1. Dihydroxyacetone phosphate + NADH => Glycerol 3-phosphate + NAD; catalysed by Glycerol-3-phosphate dehydrogenase [NAD(+)], cytoplasmic (Gpd1)
2. Docosanoyl-CoA + Glycerol 3-phosphate => Coenzyme A + LysoPA(22:0/0:0); catalysed by Glycerol-3-phosphate acyltransferase (Gpam)
3. LysoPA(22:0/0:0) + Tetradecanoyl-CoA  => Coenzyme A + PA(22:0/14:0); catalysed by 1-Acyl-sn-glycerol-3-phosphate acyltransferase (Agpat2)
4. PA(22:0/14:0) + Water => DG(22:0/14:0/0:0) + Phosphate; catalysed by Phosphatidate phosphatase (Lpin1)
5. DG(22:0/14:0/0:0) + Osbondoyl-CoA => TG(22:0/14:0/22:5(4Z,7Z,10Z,13Z,16Z)) + Coenzyme A; catalysed by Diacylglycerol O-acyltransferase

Pathway: De Novo Triacylglycerol Biosynthesis TG(22:0/14:0/22:5(4Z,7Z,10Z,13Z,16Z)) (PW135563)